# beta-Lactam resistance - Bordetella holmesii 44057
KEGG pathway bhm01501
Organism: Bordetella holmesii 44057 (Prokaryotes > Bacteria > Betaproteobacteria > Bordetella)
Derived from the reference map by orthology, which does not show that the pathway is active here.
Only part of this genome's gene assignments is listed here.
Class: Human Diseases > Drug resistance: antimicrobial

The beta-lactam antibiotics are the most widely used group of antibiotics, which exert their effect by interfering with the structural crosslinking of peptidoglycans in bacterial cell walls. Over the past decades, a rapid increase in the number of beta-lactam-resistant clinical isolates is observed. Bacterial resistance to beta-lactam antibiotics can be achieved by any of the following strategies: producing inactivating enzymes called beta-lactamases, altering the beta-lactam targets of penicillin-binding proteins (PBPs), reducing transport of beta-lactams into the periplasmic space via changes in porins, and using the mechanisms for exclusion of beta-lactams by way of efflux pumps. Resistance may result from intrinsic properties of organisms, through gene mutations, and through plasmid- and transposon-specified genes.

Interactions and regulation (reference wiring, genes placed by orthology)
  Key: -> activation, -| inhibition, => induced expression, =| repressed expression, --- binding, -+- dissociation, ..> indirect effect, -/- lost interaction, ... state change.
  D558_3125 [penP] -| beta-Lactam antibiotics
  beta-Lactam antibiotics -| D558_2769 [mrcA]; mrdA; D558_2144 [ftsI]; the complex of acrA/D558_2067 [acrA]/D558_2939 [acrA] + D558_1875 [tolC]/D558_2942 [oprM]/D558_3319 [oprM]
  beta-Lactam antibiotics -> D558_1783 [ampG] (indirect effect)
  D558_1783 [ampG] -> D558_2945 [nagZ] (indirect effect)

Genes
  D558_2945: beta-N-acetylhexosaminidase [K01207; EC 3.2.1.52]
  D558_2067: efflux transporter, RND family, MFP subunit [K03585]
  D558_2939: efflux transporter, RND family, MFP subunit [K03585]
  acrA (D558_3321): acriflavine resistance protein A [K03585]
  D558_2144: cell division protein FtsI (penicillin-binding protein 3) [K03587; EC 3.4.16.4]
  D558_2769: penicillin-binding , 1A family protein [K05366; EC 2.4.99.28, 3.4.16.4]
  mrdA (D558_1796): penicillin-binding protein 2 [K05515; EC 3.4.16.4]
  D558_1783: MFS transporter, PAT family, beta-lactamase induction signal transducer AmpG [K08218]
  D558_1875: outer membrane protein [K12340]
  D558_3125: beta-lactamase class A [K17836; EC 3.5.2.6]
  D558_2942: outer membrane protein oprM [K18139]
  D558_3319: outer membrane protein oprM [K18139]
